One subsystem of Clostridium_difficile_CD196_SEED_model (yw595/SEED), a genome-scale metabolic model of Clostridioides difficile CD196: 13 reactions and 11 genes.
The model file names no subsystems; reactions are grouped by the subsystem or pathway that their identifiers have in BiGG, VMH, KEGG or MetaCyc, so a group may be only a fragment of its pathway.

1. L-aspartate oxidase, EC 1.4.3.16
   O2 + L-Aspartate -> H2O2 + H+ + Iminoaspartate  (cytosol)
   Genes: peg.2321

2. quinolinate synthase, EC 2.5.1.72
   Glycerone-phosphate + Iminoaspartate -> 2 H2O + Phosphate + H+ + Quinolinate  (cytosol)
   Genes: peg.2322

3. Nicotinate-nucleotide:pyrophosphate phosphoribosyltransferase, EC 2.4.2.19
   2 H+ + PRPP + Quinolinate -> CO2 + PPi + Nicotinate ribonucleotide  (cytosol)
   Genes: peg.2320

4. Nicotinate D-ribonucleotide:pyrophosphate phosphoribosyltransferase, EC 2.4.2.11
   PPi + Nicotinate ribonucleotide <-> H+ + PRPP + Niacin  (cytosol)
   Genes: peg.3499

5. Nicotinate D-ribonucleoside:orthophosphate ribosyltransferase, EC 2.4.2.1
   Phosphate + Nicotinate D-ribonucleoside <-> Niacin + Ribose 1-phosphate  (cytosol)
   Genes: peg.1125

6. N-Ribosylnicotinamide:orthophosphate ribosyltransferase, EC 2.4.2.1
   Phosphate + N-Ribosylnicotinamide <-> Nicotinamide + Ribose 1-phosphate  (cytosol)
   Genes: peg.1125

7. Nicotinamide amidohydrolase, EC 3.5.1.19, 3.5.1.4
   H2O + Nicotinamide -> NH3 + Niacin  (cytosol)
   Genes: peg.1317

8. NAD+ glycohydrolase, EC 3.2.2.5
   H2O + NAD <-> H+ + Nicotinamide + ADPribose  (cytosol)
   Genes: AUTOCOMPLETION

9. Nicotinate D-ribonucleotide phosphohydrolase, EC 3.1.3.5
   H2O + Nicotinate ribonucleotide -> Phosphate + H+ + Nicotinate D-ribonucleoside  (cytosol)
   Genes: peg.2496

10. ATP:nicotinamide-nucleotide adenylyltransferase, EC 2.7.7.18
   ATP + Nicotinate ribonucleotide <-> PPi + Deamido-NAD  (cytosol)
   Genes: peg.2485

11. Deamino-NAD+:ammonia ligase (AMP-forming), EC 6.3.1.5, 6.3.5.1
   ATP + NH3 + Deamido-NAD <-> NAD + PPi + AMP  (cytosol)
   Genes: peg.779

12. ATP:NAD+ 2'-phosphotransferase, EC 2.7.1.23
   ATP + NAD <-> NADP + ADP  (cytosol)
   Genes: peg.966

13. Nicotinamide ribonucleotide phosphohydrolase, EC 3.1.3.5
   H2O + Nicotinamide ribonucleotide -> Phosphate + H+ + N-Ribosylnicotinamide  (cytosol)
   Genes: peg.2496

Genes: peg.3499, peg.1125, peg.2322, peg.2320, peg.779, peg.2321, peg.966, peg.2496, peg.2485, peg.1317, AUTOCOMPLETION

Subsystem: Nicotinate and nicotinamide metabolism